Cardiolipin Biosynthesis CL(i-12:0/i-12:0/19:0/i-24:0) (SMP0554048)

Organism: Bos taurus
Category: Metabolite Pathway / Metabolic
Propagated by homology from SMP0375971

Description
Cardiolipin (CL) is an important component of the inner mitochondrial membrane where it constitutes about 20% of the total lipid composition. It is essential for the optimal function of numerous enzymes that are involved in mitochondrial energy metabolism (Wikipedia). Cardiolipin biosynthesis occurs mainly in the mitochondria, but there also exists an alternative synthesis route for CDP-diacylglycerol that takes place in the endoplasmic reticulum. This second route may supplement this pathway. All membrane-localized enzymes are coloured dark green in the image. First, dihydroxyacetone phosphate (or glycerone phosphate) from glycolysis is used by the cytosolic enzyme glycerol-3-phosphate dehydrogenase [NAD(+)] to synthesize sn-glycerol 3-phosphate. Second, the mitochondrial outer membrane enzyme glycerol-3-phosphate acyltransferase esterifies an acyl-group to the sn-1 position of sn-glycerol 3-phosphate to form 1-acyl-sn-glycerol 3-phosphate (lysophosphatidic acid or LPA). Third, the enzyme 1-acyl-sn-glycerol-3-phosphate acyltransferase converts LPA into phosphatidic acid (PA or 1,2-diacyl-sn-glycerol 3-phosphate) by esterifying an acyl-group to the sn-2 position of the glycerol backbone. PA is then transferred to the inner mitochondrial membrane to continue cardiolipin synthesis. Fourth, magnesium-dependent phosphatidate cytidylyltransferase catalyzes the conversion of PA into CDP-diacylglycerol. Fifth, CDP-diacylglycerol--glycerol-3-phosphate 3-phosphatidyltransferase synthesizes phosphatidylglycerophosphate (PGP). Sixth, phosphatidylglycerophosphatase and protein-tyrosine phosphatase dephosphorylates PGP to form phosphatidylglycerol (PG). Last, cardiolipin synthase catalyzes the synthesis of cardiolipin by transferring a phosphatidyl group from a second CDP-diacylglycerol to PG. It requires a divalent metal cation cofactor.

Reactions among these elements
1. Dihydroxyacetone phosphate + NADH => Glycerol 3-phosphate + NAD; catalyst: Glycerol-3-phosphate dehydrogenase [NAD(+)], cytoplasmic (GPD1)
2. Isododecanoyl-CoA + Glycerol 3-phosphate => Coenzyme A + LysoPA(i-12:0/0:0); catalyst: Glycerol-3-phosphate acyltransferase
3. LysoPA(i-12:0/0:0) + Isododecanoyl-CoA => PA(i-12:0/i-12:0) + Coenzyme A; catalyst: 1-Acyl-sn-glycerol-3-phosphate acyltransferase epsilon
4. Cytidine triphosphate + PA(i-12:0/i-12:0) => Pyrophosphate + CDP-DG(i-12:0/i-12:0); catalyst: Phosphatidate cytidylyltransferase 2
5. CDP-DG(i-12:0/i-12:0) + Glycerol 3-phosphate => PGP(i-12:0/i-12:0) + Cytidine monophosphate; catalyst: CDP-diacylglycerol--glycerol-3-phosphate 3-phosphatidyltransferase, mitochondrial

Proteins
Glycerol-3-phosphate dehydrogenase [NAD(+)], cytoplasmic (GPD1, Q5EA88); Glycerol-3-phosphate dehydrogenase [NAD(+)], cytoplasmic (GPD1, Q2HJE6); Phosphatidate cytidylyltransferase 2 (CDS2, A0JNC1); CDP-diacylglycerol--glycerol-3-phosphate 3-phosphatidyltransferase, mitochondrial (PGS1, Q2KJ28); Glycerol-3-phosphate acyltransferase; 1-Acyl-sn-glycerol-3-phosphate acyltransferase epsilon; Phosphatidylglycerophosphatase and protein-tyrosine phosphatase 1; Cardiolipin synthase

Genes in the diagram
GPAM, AGPAT4, PTPMT1, CRLS1

Metabolites
CDP-DG(i-12:0/i-12:0); Coenzyme A; Cytidine monophosphate; Cytidine triphosphate; Dihydroxyacetone phosphate; Glycerol 3-phosphate; Hydrogen Ion; Isododecanoyl-CoA; LysoPA(i-12:0/0:0); NAD; NADH; PA(i-12:0/i-12:0); PG(16:0/16:0); PGP(i-12:0/i-12:0); Phosphate; Pyrophosphate; Water

References
PMID 16305752, PMID 16276094, PMID 19393038